Purine catabolism in Streptococcus pneumoniae 8190 05
Subsystem of AGORA2 Streptococcus pneumoniae 8190 05, a genome-scale metabolic model of Streptococcus pneumoniae 8190 05, version 2.01. It holds 7 reactions and 5 genes.

1. 5aizc decarboxylase (5AIZCDC), EC 4.1.1.21
   5-amino-1-(5-phospho-D-ribosyl)imidazole-4-carboxylate + H+ -> 5-amino-1-(5-phospho-D-ribosyl)imidazole + CO2  (cytosol)
   Genes: (CN32_RS03660 and CN32_RS03655) or CN32_RS03660 or CN32_RS03655

2. Purine-Nucleoside Phosphorylase (Deoxyadenosine) (PUNP2), EC 2.4.2.1
   2-deoxyadenosine + phosphate <-> 2-Deoxy-D-ribose 1-phosphate + Adenine  (cytosol)
   Genes: CN32_RS07115 or CN32_RS07135

3. Purine-Nucleoside Phosphorylase (Deoxyguanosine) (PUNP4), EC 2.4.2.1, 2.4.2.4
   Deoxyguanosine + phosphate <-> 2-Deoxy-D-ribose 1-phosphate + Guanine  (cytosol)
   Genes: CN32_RS07115 or CN32_RS07135

4. Purine-Nucleoside Phosphorylase (Deoxyinosine) (PUNP6), EC 2.4.2.1, 2.4.2.4
   Deoxyinosine + phosphate <-> 2-Deoxy-D-ribose 1-phosphate + Hypoxanthine  (cytosol)
   Genes: CN32_RS07115 or CN32_RS07135

5. Purine-Nucleoside Phosphorylase (Inosine) (PUNP5), EC 2.4.2.1, 2.4.2.15
   Inosine + phosphate <-> Hypoxanthine + alpha-D-Ribose 1-phosphate  (cytosol)
   Genes: CN32_RS07135 or CN32_RS07115

6. Purine-Nucleoside Phosphorylase (Guanosine) (PUNP3), EC 2.4.2.1, 2.4.2.15
   Guanosine + phosphate <-> Guanine + alpha-D-Ribose 1-phosphate  (cytosol)
   Genes: CN32_RS07135 or CN32_RS07115

7. xanthine phosphoribosyltransferase (XPPT), EC 2.4.2.22, 2.4.2.8
   5-Phospho-alpha-D-ribose 1-diphosphate + Xanthine -> Diphosphate + Xanthosine 5-phosphate  (cytosol)
   Genes: CN32_RS11490